Pathway: Biosynthesis of secondary metabolites - Chlamydia psittaci GR9
KEGG pathway cpsg01110
Organism: Chlamydia psittaci GR9 (Prokaryotes > Bacteria > Chlamydiota > Chlamydia)
Projected from a reference pathway through KEGG orthologs, so not all of it need apply to this organism.
Class: Pathway map

Heme biosynthesis, plants and bacteria, glutamate => heme (module M00121, complete in this genome):
1. L-Glutamate <=> L-Glutamyl-tRNA(Glu). tRNA(Glu) + L-Glutamate + ATP <=> L-Glutamyl-tRNA(Glu) + Diphosphate + AMP (R05578, EC 6.1.1.17). Catalysed by glutamyl-tRNA synthetase: gltX (B598_0206).
2. L-Glutamyl-tRNA(Glu) <=> (S)-4-Amino-5-oxopentanoate. L-Glutamyl-tRNA(Glu) + NADPH + H+ <=> (S)-4-Amino-5-oxopentanoate + tRNA(Glu) + NADP+ (R04109, EC 1.2.1.70). Catalysed by glutamyl-tRNA reductase: B598_0035.
3. (S)-4-Amino-5-oxopentanoate <=> 5-Aminolevulinate. 5-Aminolevulinate <=> (S)-4-Amino-5-oxopentanoate (R02272, EC 5.4.3.8). Catalysed by glutamate-1-semialdehyde 2,1-aminomutase: B598_0676.
4. 5-Aminolevulinate <=> Porphobilinogen. 2 5-Aminolevulinate <=> Porphobilinogen + 2 H2O (R00036, EC 4.2.1.24). Catalysed by porphobilinogen synthase: hemB (B598_0001).
5. Porphobilinogen <=> Hydroxymethylbilane. 4 Porphobilinogen + H2O <=> Hydroxymethylbilane + 4 Ammonia (R00084, EC 2.5.1.61). Catalysed by hydroxymethylbilane synthase: B598_0372.
6. Hydroxymethylbilane <=> Uroporphyrinogen III. Hydroxymethylbilane <=> Uroporphyrinogen III + H2O (R03165, EC 4.2.1.75). Catalysed by uroporphyrinogen-III synthase: B598_0253.
7. Uroporphyrinogen III <=> Coproporphyrinogen III. Uroporphyrinogen III <=> Coproporphyrinogen III + 4 CO2 (R03197, EC 4.1.1.37). Catalysed by uroporphyrinogen decarboxylase: B598_0934.
8. Coproporphyrinogen III <=> Protoporphyrinogen IX. Coproporphyrinogen III + 2 S-Adenosyl-L-methionine <=> Protoporphyrinogen IX + 2 CO2 + 2 L-Methionine + 2 5'-Deoxyadenosine (R06895, EC 1.3.98.3). Catalysed by oxygen-independent coproporphyrinogen III oxidase: hemN (B598_0935).
9. Protoporphyrinogen IX <=> Protoporphyrin. Protoporphyrinogen IX + 3 Oxygen <=> Protoporphyrin + 3 Hydrogen peroxide (R03222, EC 1.3.3.4). Catalysed by protoporphyrinogen/coproporphyrinogen III oxidase: hemG (B598_0936).
10. Protoporphyrin <=> Heme. Protoporphyrin + Fe2+ <=> Heme + 2 H+ (R00310, EC 4.98.1.1). Catalysed by protoporphyrin/coproporphyrin ferrochelatase: hemH (B598_0156).

Shikimate pathway, phosphoenolpyruvate + erythrose-4P => chorismate (module M00022, complete in this genome):
1. Phosphoenolpyruvate + D-Erythrose 4-phosphate <=> 2-Dehydro-3-deoxy-D-arabino-heptonate 7-phosphate. Phosphoenolpyruvate + D-Erythrose 4-phosphate + H2O <=> 2-Dehydro-3-deoxy-D-arabino-heptonate 7-phosphate + Orthophosphate (R01826, EC 2.5.1.54). Catalysed by 3-deoxy-7-phosphoheptulonate synthase: aroG (B598_0290).
2. 2-Dehydro-3-deoxy-D-arabino-heptonate 7-phosphate <=> 3-Dehydroquinate. 2-Dehydro-3-deoxy-D-arabino-heptonate 7-phosphate <=> 3-Dehydroquinate + Orthophosphate (R03083, EC 4.2.3.4). Catalysed by 3-dehydroquinate synthase: aroB (B598_0773).
3. 3-Dehydroquinate <=> 3-Dehydroshikimate. 3-Dehydroquinate <=> 3-Dehydroshikimate + H2O (R03084, EC 4.2.1.10). Catalysed by 3-dehydroquinate dehydratase / shikimate dehydrogenase: aroE (B598_0774).
4. 3-Dehydroshikimate <=> Shikimate. Shikimate + NADP+ <=> 3-Dehydroshikimate + NADPH + H+ (R02413, EC 1.1.1.25). Catalysed by 3-dehydroquinate dehydratase / shikimate dehydrogenase: aroE.
5. Shikimate <=> Shikimate 3-phosphate. ATP + Shikimate <=> ADP + Shikimate 3-phosphate (R02412, EC 2.7.1.71). Catalysed by shikimate kinase: B598_0771.
6. Shikimate 3-phosphate <=> 5-O-(1-Carboxyvinyl)-3-phosphoshikimate. Phosphoenolpyruvate + Shikimate 3-phosphate <=> Orthophosphate + 5-O-(1-Carboxyvinyl)-3-phosphoshikimate (R03460, EC 2.5.1.19). Catalysed by 3-phosphoshikimate 1-carboxyvinyltransferase: aroA (B598_0770).
7. 5-O-(1-Carboxyvinyl)-3-phosphoshikimate <=> Chorismate. 5-O-(1-Carboxyvinyl)-3-phosphoshikimate <=> Chorismate + Orthophosphate (R01714, EC 4.2.3.5). Catalysed by chorismate synthase: aroC (B598_0772).

Riboflavin biosynthesis, plants and bacteria, GTP => riboflavin/FMN/FAD (module M00125, partly present):
1. GTP <=> 2,5-Diamino-6-(5-phospho-D-ribosylamino)pyrimidin-4(3H)-one. GTP + 4 H2O <=> Formate + 2,5-Diamino-6-(5-phospho-D-ribosylamino)pyrimidin-4(3H)-one + 2 Orthophosphate (R00425, EC 3.5.4.25). Catalysed by 3,4-dihydroxy 2-butanone 4-phosphate synthase / GTP cyclohydrolase II: ribB (B598_0959).
2. 2,5-Diamino-6-(5-phospho-D-ribosylamino)pyrimidin-4(3H)-one <=> 5-Amino-6-(5'-phosphoribosylamino)uracil. 2,5-Diamino-6-(5-phospho-D-ribosylamino)pyrimidin-4(3H)-one + H2O <=> 5-Amino-6-(5'-phosphoribosylamino)uracil + Ammonia (R03459, EC 3.5.4.26). Catalysed by diaminohydroxyphosphoribosylaminopyrimidine deaminase / 5-amino-6-(5-phosphoribosylamino)uracil reductase: ribD (B598_0960).
3. 5-Amino-6-(5'-phosphoribosylamino)uracil <=> 5-Amino-6-(5'-phospho-D-ribitylamino)uracil. 5-Amino-6-(5'-phospho-D-ribitylamino)uracil + NADP+ <=> 5-Amino-6-(5'-phosphoribosylamino)uracil + NADPH + H+ (R03458, EC 1.1.1.193). Catalysed by diaminohydroxyphosphoribosylaminopyrimidine deaminase / 5-amino-6-(5-phosphoribosylamino)uracil reductase: ribD.
4. 5-Amino-6-(5'-phospho-D-ribitylamino)uracil <=> 5-Amino-6-(1-D-ribitylamino)uracil. Reaction R07280. No gene is listed for this step.
5. New starting compound: D-Ribulose 5-phosphate <=> L-3,4-Dihydroxybutan-2-one 4-phosphate. D-Ribulose 5-phosphate <=> L-3,4-Dihydroxybutan-2-one 4-phosphate + Formate (R07281, EC 4.1.99.12). Catalysed by 3,4-dihydroxy 2-butanone 4-phosphate synthase / GTP cyclohydrolase II: ribB.
6. 5-Amino-6-(1-D-ribitylamino)uracil + L-3,4-Dihydroxybutan-2-one 4-phosphate <=> 6,7-Dimethyl-8-(D-ribityl)lumazine. 5-Amino-6-(1-D-ribitylamino)uracil + L-3,4-Dihydroxybutan-2-one 4-phosphate <=> 6,7-Dimethyl-8-(D-ribityl)lumazine + 2 H2O + Orthophosphate (R04457, EC 2.5.1.78). Catalysed by 6,7-dimethyl-8-ribityllumazine synthase: ribH (B598_0958).
7. 6,7-Dimethyl-8-(D-ribityl)lumazine <=> Riboflavin. 2 6,7-Dimethyl-8-(D-ribityl)lumazine <=> Riboflavin + 5-Amino-6-(1-D-ribitylamino)uracil (R00066, EC 2.5.1.9). Catalysed by riboflavin synthase: ribE (B598_0242).
8. Riboflavin <=> FMN. ATP + Riboflavin <=> ADP + FMN (R00549, EC 2.7.1.26). Catalysed by riboflavin kinase / FMN adenylyltransferase: ribF (B598_0508).
9. FMN <=> FAD. ATP + FMN <=> Diphosphate + FAD (R00161, EC 2.7.7.2). Catalysed by riboflavin kinase / FMN adenylyltransferase: ribF.

C5 isoprenoid biosynthesis, non-mevalonate pathway (module M00096, partly present):
1. D-Glyceraldehyde 3-phosphate + Pyruvate <=> 1-Deoxy-D-xylulose 5-phosphate. Pyruvate + D-Glyceraldehyde 3-phosphate <=> 1-Deoxy-D-xylulose 5-phosphate + CO2 (R05636, EC 2.2.1.7). Catalysed by 1-deoxy-D-xylulose-5-phosphate synthase: dxs (B598_0339).
2. 1-Deoxy-D-xylulose 5-phosphate <=> 2-C-Methyl-D-erythritol 4-phosphate. 2-C-Methyl-D-erythritol 4-phosphate + NADP+ <=> 1-Deoxy-D-xylulose 5-phosphate + NADPH + H+ (R05688, EC 1.1.1.267). Catalysed by 1-deoxy-D-xylulose-5-phosphate reductoisomerase: dxr (B598_0487).
3. 2-C-Methyl-D-erythritol 4-phosphate <=> 4-(Cytidine 5'-diphospho)-2-C-methyl-D-erythritol. 2-C-Methyl-D-erythritol 4-phosphate + CTP <=> 4-(Cytidine 5'-diphospho)-2-C-methyl-D-erythritol + Diphosphate (R05633, EC 2.7.7.60). Catalysed by 2-C-methyl-D-erythritol 4-phosphate cytidylyltransferase: ispD (B598_0185).
4. 4-(Cytidine 5'-diphospho)-2-C-methyl-D-erythritol <=> 2-Phospho-4-(cytidine 5'-diphospho)-2-C-methyl-D-erythritol. 4-(Cytidine 5'-diphospho)-2-C-methyl-D-erythritol + ATP <=> 2-Phospho-4-(cytidine 5'-diphospho)-2-C-methyl-D-erythritol + ADP (R05634, EC 2.7.1.148). Catalysed by 4-diphosphocytidyl-2-C-methyl-D-erythritol kinase: ispE (B598_0870).
5. 2-Phospho-4-(cytidine 5'-diphospho)-2-C-methyl-D-erythritol <=> 2-C-Methyl-D-erythritol 2,4-cyclodiphosphate. 2-Phospho-4-(cytidine 5'-diphospho)-2-C-methyl-D-erythritol <=> 2-C-Methyl-D-erythritol 2,4-cyclodiphosphate + CMP (R05637, EC 4.6.1.12). Catalysed by 2-C-methyl-D-erythritol 2,4-cyclodiphosphate synthase: ispF (B598_0222).
6. 2-C-Methyl-D-erythritol 2,4-cyclodiphosphate <=> 1-Hydroxy-2-methyl-2-butenyl 4-diphosphate. 2-C-Methyl-D-erythritol 2,4-cyclodiphosphate + 2 Reduced ferredoxin <=> 1-Hydroxy-2-methyl-2-butenyl 4-diphosphate + H2O + 2 Oxidized ferredoxin (R08689, EC 1.17.7.1). Catalysed by (E)-4-hydroxy-3-methylbut-2-enyl-diphosphate synthase: ispG (B598_0464). Alternatively: 1-Hydroxy-2-methyl-2-butenyl 4-diphosphate + H2O + Oxidized flavodoxin <=> 2-C-Methyl-D-erythritol 2,4-cyclodiphosphate + Reduced flavodoxin (R10859, EC 1.17.7.3). Catalysed by (E)-4-hydroxy-3-methylbut-2-enyl-diphosphate synthase: ispG.
7. 1-Hydroxy-2-methyl-2-butenyl 4-diphosphate <=> Isopentenyl diphosphate. 1-Hydroxy-2-methyl-2-butenyl 4-diphosphate + 2 Reduced ferredoxin + 2 H+ <=> Isopentenyl diphosphate + 2 Oxidized ferredoxin + H2O (R05884, EC 1.17.7.4). Catalysed by 4-hydroxy-3-methylbut-2-en-1-yl diphosphate reductase: ispH (B598_0792).
8. Isopentenyl diphosphate <=> Dimethylallyl diphosphate. Reaction R01123. No gene is listed for this step.

Lysine biosynthesis, DAP aminotransferase pathway, aspartate => lysine (module M00527, partly present):
1. L-Aspartate <=> 4-Phospho-L-aspartate. ATP + L-Aspartate <=> ADP + 4-Phospho-L-aspartate (R00480, EC 2.7.2.4). Catalysed by aspartate kinase: B598_0758.
2. 4-Phospho-L-aspartate <=> L-Aspartate 4-semialdehyde. L-Aspartate 4-semialdehyde + Orthophosphate + NADP+ <=> 4-Phospho-L-aspartate + NADPH + H+ (R02291, EC 1.2.1.11). Catalysed by aspartate-semialdehyde dehydrogenase: asd (B598_0759).
3. L-Aspartate 4-semialdehyde <=> (2S,4S)-4-Hydroxy-2,3,4,5-tetrahydrodipicolinate. L-Aspartate 4-semialdehyde + Pyruvate <=> (2S,4S)-4-Hydroxy-2,3,4,5-tetrahydrodipicolinate + H2O (R10147, EC 4.3.3.7). Catalysed by 4-hydroxy-tetrahydrodipicolinate synthase: dapA (B598_0757).
4. (2S,4S)-4-Hydroxy-2,3,4,5-tetrahydrodipicolinate <=> 2,3,4,5-Tetrahydrodipicolinate. 2,3,4,5-Tetrahydrodipicolinate + NAD+ + H2O <=> (2S,4S)-4-Hydroxy-2,3,4,5-tetrahydrodipicolinate + NADH + H+ (R04198, EC 1.17.1.8). Catalysed by 4-hydroxy-tetrahydrodipicolinate reductase: B598_0760. Alternatively: 2,3,4,5-Tetrahydrodipicolinate + NADP+ + H2O <=> (2S,4S)-4-Hydroxy-2,3,4,5-tetrahydrodipicolinate + NADPH + H+ (R04199, EC 1.17.1.8). Catalysed by 4-hydroxy-tetrahydrodipicolinate reductase: B598_0760.
5. 2,3,4,5-Tetrahydrodipicolinate <=> LL-2,6-Diaminoheptanedioate. LL-2,6-Diaminoheptanedioate + 2-Oxoglutarate <=> 2,3,4,5-Tetrahydrodipicolinate + L-Glutamate + H2O (R07613, EC 2.6.1.83). Catalysed by LL-diaminopimelate aminotransferase: dapL (B598_0279).
6. LL-2,6-Diaminoheptanedioate <=> meso-2,6-Diaminoheptanedioate (R02735, EC 5.1.1.7). Catalysed by diaminopimelate epimerase: dapF (B598_0256).
7. meso-2,6-Diaminoheptanedioate <=> L-Lysine. Reaction R00451. No gene is listed for this step.

Trehalose biosynthesis, D-glucose-1P => trehalose (module M00565, partly present):
1. D-Glucose 1-phosphate <=> ADP-glucose. ATP + D-Glucose 1-phosphate <=> Diphosphate + ADP-glucose (R00948, EC 2.7.7.27). Catalysed by glucose-1-phosphate adenylyltransferase: glgC (B598_0152).
2. ADP-glucose <=> Amylose. ADP-glucose + Amylose <=> ADP + Amylose (R02421, EC 2.4.1.21). Catalysed by starch synthase: glgA (B598_0877).
3. Amylose <=> Starch (R02110, EC 2.4.1.18). Catalysed by 1,4-alpha-glucan branching enzyme: glgB (B598_0298).
4. Starch <=> Maltodextrin. Starch + n H2O <=> (n+1) Maltodextrin (R11261, EC 3.2.1.68). Catalysed by isoamylase: glgX (B598_0447).
5. Maltodextrin <=> 1-alpha-D-[(1->4)-alpha-D-Glucosyl](n-1)-alpha-D-glucopyranoside. Reaction R01824. No gene is listed for this step.
6. 1-alpha-D-[(1->4)-alpha-D-Glucosyl](n-1)-alpha-D-glucopyranoside <=> alpha,alpha-Trehalose. Reaction R11256. No gene is listed for this step.

C10-C20 isoprenoid biosynthesis, bacteria (module M00364, partly present):
1. Dimethylallyl diphosphate + Isopentenyl diphosphate <=> Geranyl diphosphate. Dimethylallyl diphosphate + Isopentenyl diphosphate <=> Diphosphate + Geranyl diphosphate (R01658, EC 2.5.1.1). Catalysed by geranylgeranyl diphosphate synthase, type II: B598_1080.
2. Geranyl diphosphate + Isopentenyl diphosphate <=> trans,trans-Farnesyl diphosphate. Geranyl diphosphate + Isopentenyl diphosphate <=> Diphosphate + trans,trans-Farnesyl diphosphate (R02003, EC 2.5.1.10). Catalysed by geranylgeranyl diphosphate synthase, type II: B598_1080.
3. trans,trans-Farnesyl diphosphate + Isopentenyl diphosphate <=> Geranylgeranyl diphosphate. trans,trans-Farnesyl diphosphate + Isopentenyl diphosphate <=> Diphosphate + Geranylgeranyl diphosphate (R02061, EC 2.5.1.29). Catalysed by geranylgeranyl diphosphate synthase, type II: B598_1080.

Further reactions:
  trans-Anhydromevalonate 5-phosphate <=> Isopentenyl phosphate. trans-Anhydromevalonate 5-phosphate <=> Isopentenyl phosphate + CO2 (R12895, EC 4.1.1.126). Catalysed by flavin prenyltransferase: B598_0565.
  Glycine <=> L-Serine. 5,10-Methylenetetrahydrofolate + Glycine + H2O <=> Tetrahydrofolate + L-Serine (R00945, EC 2.1.2.1). Catalysed by glycine hydroxymethyltransferase: glyA (B598_0254).
  Glycine <=> Ammonia. Glycine + Tetrahydrofolate + NAD+ <=> 5,10-Methylenetetrahydrofolate + Ammonia + CO2 + NADH + H+ (R01221, EC 1.4.1.27). Catalysed by dihydrolipoyl dehydrogenase: lpdA (B598_1000); glycine cleavage system H protein: gcvH (B598_0393).
  Demethylmenaquinol <=> Menaquinol. Demethylmenaquinol + S-Adenosyl-L-methionine <=> Menaquinol + S-Adenosyl-L-homocysteine (R09736, EC 2.1.1.163). Catalysed by demethylmenaquinone methyltransferase / 2-methoxy-6-polyprenyl-1,4-benzoquinol methylase: B598_0258.
  4-Hydroxybenzoate + all-trans-Polyprenyl diphosphate <=> 4-Hydroxy-3-polyprenylbenzoate. all-trans-Polyprenyl diphosphate + 4-Hydroxybenzoate <=> 4-Hydroxy-3-polyprenylbenzoate + Diphosphate (R05000, EC 2.5.1.39). Catalysed by 4-hydroxybenzoate polyprenyltransferase: B598_0564.
  4-Hydroxy-3-polyprenylbenzoate <=> 2-Polyprenylphenol. 2-Polyprenylphenol + CO2 <=> 4-Hydroxy-3-polyprenylbenzoate (R04985, EC 4.1.1.98). Catalysed by flavin prenyltransferase: B598_0565.
  2-Methoxy-6-all-trans-polyprenyl-1,4-benzoquinol <=> 5-Methoxy-2-methyl-3-(all-trans-polyprenyl)benzene-1,4-diol. S-Adenosyl-L-methionine + 2-Methoxy-6-all-trans-polyprenyl-1,4-benzoquinol <=> S-Adenosyl-L-homocysteine + 5-Methoxy-2-methyl-3-(all-trans-polyprenyl)benzene-1,4-diol (R09737, EC 2.1.1.201). Catalysed by demethylmenaquinone methyltransferase / 2-methoxy-6-polyprenyl-1,4-benzoquinol methylase: B598_0258.
  D-Mannose 6-phosphate <=> D-Mannose 1-phosphate (R01818, EC 5.4.2.8). Catalysed by phosphomannomutase: B598_0376.
  Anthraniloyl-CoA <=> 2-Methylquinolin-4-ol. Anthraniloyl-CoA + 2 Malonyl-CoA <=> 2-Methylquinolin-4-ol + 3 CO2 + 3 CoA (R12049, EC 2.3.1.-). Catalysed by acyl carrier protein: acpP (B598_0534).
  (S)-Malate <=> Oxaloacetate. (S)-Malate + NAD+ <=> Oxaloacetate + NADH + H+ (R00342, EC 1.1.1.37). Catalysed by malate dehydrogenase: mdh (B598_0781).
  Phenylpyruvate <=> L-Phenylalanine. L-Phenylalanine + 2-Oxoglutarate <=> Phenylpyruvate + L-Glutamate (R00694, EC 2.6.1.1). Catalysed by aspartate aminotransferase: B598_0006.
  trans,trans-Farnesyl diphosphate <=> di-trans,poly-cis-Undecaprenyl diphosphate. trans,trans-Farnesyl diphosphate + 8 Isopentenyl diphosphate <=> di-trans,poly-cis-Undecaprenyl diphosphate + 8 Diphosphate (R06447, EC 2.5.1.31). Catalysed by undecaprenyl diphosphate synthase: uppS (B598_0198).
  Acyl-carrier protein + Malonyl-CoA <=> Malonyl-[acyl-carrier protein]. Malonyl-CoA + Acyl-carrier protein <=> CoA + Malonyl-[acyl-carrier protein] (R01626, EC 2.3.1.39). Catalysed by [acyl-carrier-protein] S-malonyltransferase: fabD (B598_0532).
  Acetyl-CoA <=> Malonyl-CoA. ATP + Acetyl-CoA + HCO3- <=> ADP + Orthophosphate + Malonyl-CoA (R00742, EC 6.4.1.2). Catalysed by acetyl-CoA carboxylase, biotin carboxylase subunit: accC (B598_0606); acetyl-CoA carboxylase carboxyl transferase subunit alpha: accA (B598_0416); acetyl-CoA carboxylase carboxyl transferase subunit beta: accD (B598_0378); acetyl-CoA carboxylase biotin carboxyl carrier protein: accB (B598_0605).
  Malonyl-CoA <=> Dodecanoyl-[acyl-carrier protein]. Malonyl-CoA + Acetyl-CoA <=> Dodecanoyl-[acyl-carrier protein] (R11671). Catalysed by 3-oxoacyl-[acyl-carrier protein] reductase: fabG (B598_0533), B598_0764; enoyl-[acyl-carrier protein] reductase I: B598_0424; [acyl-carrier-protein] S-malonyltransferase: fabD.
  L-Aspartate <=> Oxaloacetate. L-Aspartate + 2-Oxoglutarate <=> Oxaloacetate + L-Glutamate (R00355, EC 2.6.1.1). Catalysed by aspartate aminotransferase: B598_0006.
  Pyruvate <=> Phosphoenolpyruvate. ATP + Pyruvate <=> ADP + Phosphoenolpyruvate (R00200, EC 2.7.1.40). Catalysed by pyruvate kinase: pyk (B598_0720).
  Pyruvate <=> Acetyl-CoA. Pyruvate + CoA + NAD+ <=> Acetyl-CoA + CO2 + NADH + H+ (R00209, EC 1.2.1.104). Catalysed by pyruvate dehydrogenase E1 component subunit alpha: pdhA (B598_0524); pyruvate dehydrogenase E1 component subunit beta: pdhB (B598_0523); dihydrolipoyl dehydrogenase: lpdA; pyruvate dehydrogenase E2 component (dihydrolipoyllysine-residue acetyltransferase): B598_0522.
  Oxaloacetate <=> Phosphoenolpyruvate. GTP + Oxaloacetate <=> GDP + Phosphoenolpyruvate + CO2 (R00431, EC 4.1.1.32). Catalysed by phosphoenolpyruvate carboxykinase (GTP): B598_0981.
  Oxaloacetate <=> Phosphoenolpyruvate. ITP + Oxaloacetate <=> IDP + Phosphoenolpyruvate + CO2 (R00726, EC 4.1.1.32). Catalysed by phosphoenolpyruvate carboxykinase (GTP): B598_0981.
  4-Coumarate <=> 4-Hydroxystyrene. 4-Coumarate <=> 4-Hydroxystyrene + CO2 (R02952, EC 4.1.1.102). Catalysed by flavin prenyltransferase: B598_0565.
  L-Tyrosine <=> 3-(4-Hydroxyphenyl)pyruvate. L-Tyrosine + 2-Oxoglutarate <=> 3-(4-Hydroxyphenyl)pyruvate + L-Glutamate (R00734, EC 2.6.1.1). Catalysed by aspartate aminotransferase: B598_0006.
  Dimethylallyl diphosphate <=> tRNA containing 6-isopentenyladenosine. Dimethylallyl diphosphate + tRNA adenine <=> Diphosphate + tRNA containing 6-isopentenyladenosine (R01122, EC 2.5.1.75). Catalysed by tRNA dimethylallyltransferase: miaA (B598_0910).
  Dimethylallyl diphosphate <=> 1-Hydroxy-2-methyl-2-butenyl 4-diphosphate. Dimethylallyl diphosphate + 2 Oxidized ferredoxin + H2O <=> 1-Hydroxy-2-methyl-2-butenyl 4-diphosphate + 2 Reduced ferredoxin + 2 H+ (R08210, EC 1.17.7.4). Catalysed by 4-hydroxy-3-methylbut-2-en-1-yl diphosphate reductase: ispH.
  3-[(1-Carboxyvinyl)oxy]benzoate <=> 6-Amino-6-deoxyfutalosine. S-Adenosyl-L-methionine + 3-[(1-Carboxyvinyl)oxy]benzoate + H2O <=> 6-Amino-6-deoxyfutalosine + L-Methionine + HCO3- (R10667, EC 2.5.1.120). Catalysed by aminodeoxyfutalosine synthase: B598_0260.
  Dehypoxanthine futalosine <=> Cyclic dehypoxanthine futalosine. Dehypoxanthine futalosine + S-Adenosyl-L-methionine <=> Cyclic dehypoxanthine futalosine + 5'-Deoxyadenosine + L-Methionine (R08588, EC 1.21.98.1). Catalysed by cyclic dehypoxanthinyl futalosine synthase: B598_0909.
  L-Valine <=> 3-Methyl-2-oxobutanoic acid. L-Valine + H2O + NAD+ <=> 3-Methyl-2-oxobutanoic acid + Ammonia + NADH + H+ (R01434, EC 1.4.1.9). Catalysed by leucine dehydrogenase: ldh (B598_0901).
  L-Isoleucine <=> (S)-3-Methyl-2-oxopentanoic acid. L-Isoleucine + NAD+ + H2O <=> (S)-3-Methyl-2-oxopentanoic acid + Ammonia + NADH + H+ (R02196, EC 1.4.1.9). Catalysed by leucine dehydrogenase: ldh.
  2-Oxoglutarate <=> Succinyl-CoA. 2-Oxoglutarate + CoA + NAD+ <=> Succinyl-CoA + CO2 + NADH + H+ (R08549, EC 1.2.1.105). Catalysed by 2-oxoglutarate dehydrogenase E1 component: sucA (B598_0461); dihydrolipoyl dehydrogenase: lpdA; 2-oxoglutarate dehydrogenase E2 component (dihydrolipoamide succinyltransferase): B598_0247, sucB (B598_0462).
  Uroporphyrinogen I <=> Coproporphyrinogen I. Uroporphyrinogen I <=> Coproporphyrinogen I + 4 CO2 (R04972, EC 4.1.1.37). Catalysed by uroporphyrinogen decarboxylase: B598_0934.
  Coproporphyrinogen III <=> Coproporphyrin III. Coproporphyrinogen III + 3 Oxygen <=> Coproporphyrin III + 3 Hydrogen peroxide (R04178, EC 1.3.3.15). Catalysed by protoporphyrinogen/coproporphyrinogen III oxidase: hemG.
  3-Phospho-D-glycerate <=> 3-Phospho-D-glyceroyl phosphate. ATP + 3-Phospho-D-glycerate <=> ADP + 3-Phospho-D-glyceroyl phosphate (R01512, EC 2.7.2.3). Catalysed by phosphoglycerate kinase: pgk (B598_0075).
  2-Phospho-D-glycerate <=> Phosphoenolpyruvate. 2-Phospho-D-glycerate <=> Phosphoenolpyruvate + H2O (R00658, EC 4.2.1.11). Catalysed by enolase 1/2/3: eno (B598_1032).
  2-Phospho-D-glycerate <=> 3-Phospho-D-glycerate (R01518, EC 5.4.2.11). Catalysed by 2,3-bisphosphoglycerate-dependent phosphoglycerate mutase: gpm1 (B598_0968).
  CDP-diacylglycerol <=> Phosphatidylserine. CDP-diacylglycerol + L-Serine <=> CMP + Phosphatidylserine (R01800, EC 2.7.8.8). Catalysed by CDP-diacylglycerol---serine O-phosphatidyltransferase: B598_0828.
  Phosphatidylserine <=> Phosphatidylethanolamine. Phosphatidylserine <=> Phosphatidylethanolamine + CO2 (R02055, EC 4.1.1.65). Catalysed by phosphatidylserine decarboxylase: psd (B598_0994).
  Phosphatidate <=> CDP-diacylglycerol. CTP + Phosphatidate <=> Diphosphate + CDP-diacylglycerol (R01799, EC 2.7.7.41). Catalysed by phosphatidate cytidylyltransferase: B598_0197.
  Phosphatidate <=> 1-Acyl-sn-glycerol 3-phosphate. Phosphatidate + CoA <=> 1-Acyl-sn-glycerol 3-phosphate + Acyl-CoA (R02241, EC 2.3.1.51). Catalysed by 1-acyl-sn-glycerol-3-phosphate acyltransferase: B598_0195, B598_0899.
  ADP <=> ATP. ATP + NDP <=> ADP + Nucleoside triphosphate (R00331, EC 2.7.4.6). Catalysed by nucleoside-diphosphate kinase: ndk (B598_0138).
  sn-Glycerol 3-phosphate <=> Glycerone phosphate. sn-Glycerol 3-phosphate + NAD+ <=> Glycerone phosphate + NADH + H+ (R00842, EC 1.1.1.94). Catalysed by glycerol-3-phosphate dehydrogenase (NAD(P)+): B598_0977.
  sn-Glycerol 3-phosphate <=> Glycerone phosphate. sn-Glycerol 3-phosphate + NADP+ <=> Glycerone phosphate + NADPH + H+ (R00844, EC 1.1.1.94). Catalysed by glycerol-3-phosphate dehydrogenase (NAD(P)+): B598_0977.
  D-Ribulose 5-phosphate <=> D-Xylulose 5-phosphate (R01529, EC 5.1.3.1). Catalysed by ribulose-phosphate 3-epimerase: rpe (B598_0603).
  2-Polyprenyl-6-methoxy-1,4-benzoquinone <=> 2-Polyprenyl-3-methyl-6-methoxy-1,4-benzoquinone. 2-Polyprenyl-6-methoxy-1,4-benzoquinone + S-Adenosyl-L-methionine <=> 2-Polyprenyl-3-methyl-6-methoxy-1,4-benzoquinone + S-Adenosyl-L-homocysteine (R08774). Catalysed by demethylmenaquinone methyltransferase / 2-methoxy-6-polyprenyl-1,4-benzoquinol methylase: B598_0258.
  D-Fructose 6-phosphate <=> D-Fructose 1,6-bisphosphate. ATP + D-Fructose 6-phosphate <=> ADP + D-Fructose 1,6-bisphosphate (R00756, EC 2.7.1.11). Catalysed by 6-phosphofructokinase 1: B598_0650.
  D-Fructose 1,6-bisphosphate <=> Glycerone phosphate + D-Glyceraldehyde 3-phosphate (R01068, EC 4.1.2.13). Catalysed by fructose-bisphosphate aldolase, class I: B598_0546.
  D-Glyceraldehyde 3-phosphate <=> Glycerone phosphate (R01015, EC 5.3.1.1). Catalysed by triosephosphate isomerase (TIM): tpiA (B598_0343).
  D-Glyceraldehyde 3-phosphate <=> 3-Phospho-D-glyceroyl phosphate. D-Glyceraldehyde 3-phosphate + Orthophosphate + NAD+ <=> 3-Phospho-D-glyceroyl phosphate + NADH + H+ (R01061, EC 1.2.1.12). Catalysed by glyceraldehyde 3-phosphate dehydrogenase (phosphorylating): gap (B598_0132).
  D-Glyceraldehyde 3-phosphate + D-Fructose 6-phosphate <=> D-Erythrose 4-phosphate + D-Xylulose 5-phosphate. D-Fructose 6-phosphate + D-Glyceraldehyde 3-phosphate <=> D-Erythrose 4-phosphate + D-Xylulose 5-phosphate (R01067, EC 2.2.1.1). Catalysed by transketolase: tkt (B598_0929).
  D-Glyceraldehyde 3-phosphate + Sedoheptulose 7-phosphate <=> D-Xylulose 5-phosphate + D-Ribose 5-phosphate. Sedoheptulose 7-phosphate + D-Glyceraldehyde 3-phosphate <=> D-Ribose 5-phosphate + D-Xylulose 5-phosphate (R01641, EC 2.2.1.1). Catalysed by transketolase: tkt.
  D-Ribose 5-phosphate <=> D-Ribulose 5-phosphate (R01056, EC 5.3.1.6). Catalysed by ribose 5-phosphate isomerase A: rpiA (B598_0679).
  D-Glyceraldehyde 3-phosphate + Sedoheptulose 7-phosphate <=> D-Erythrose 4-phosphate + D-Fructose 6-phosphate. Sedoheptulose 7-phosphate + D-Glyceraldehyde 3-phosphate <=> D-Erythrose 4-phosphate + D-Fructose 6-phosphate (R08575, EC 2.2.1.2). Catalysed by transaldolase: tal (B598_0734).
  D-Fructose 6-phosphate <=> D-Fructose 1,6-bisphosphate. Diphosphate + D-Fructose 6-phosphate <=> Orthophosphate + D-Fructose 1,6-bisphosphate (R00764, EC 2.7.1.90). Catalysed by diphosphate-dependent phosphofructokinase: B598_0652.
  2-Oxoadipate <=> Glutaryl-CoA. 2-Oxoadipate + CoA + NAD+ <=> Glutaryl-CoA + CO2 + NADH + H+ (R01933, EC 1.2.1.-). Catalysed by dihydrolipoyl dehydrogenase: lpdA; 2-oxoglutarate dehydrogenase E2 component (dihydrolipoamide succinyltransferase): B598_0247, sucB.
  L-Arginine <=> Agmatine. L-Arginine <=> Agmatine + CO2 (R00566, EC 4.1.1.19). Catalysed by arginine decarboxylase: aaxB (B598_0777).
  (S)-Malate <=> Fumarate. (S)-Malate <=> Fumarate + H2O (R01082, EC 4.2.1.2). Catalysed by fumarate hydratase, class II: fumC (B598_0796).
  alpha-D-Glucose 6-phosphate <=> beta-D-Glucose 6-phosphate (R02739, EC 5.3.1.9). Catalysed by glucose-6-phosphate isomerase: B598_0783.
  beta-D-Glucose 6-phosphate <=> D-Glucono-1,5-lactone 6-phosphate. beta-D-Glucose 6-phosphate + NADP+ <=> D-Glucono-1,5-lactone 6-phosphate + NADPH + H+ (R02736, EC 1.1.1.363, 1.1.1.49). Catalysed by glucose-6-phosphate 1-dehydrogenase: zwf (B598_0592).
  D-Glucono-1,5-lactone 6-phosphate <=> 6-Phospho-D-gluconate. D-Glucono-1,5-lactone 6-phosphate + H2O <=> 6-Phospho-D-gluconate (R02035, EC 3.1.1.31). Catalysed by 6-phosphogluconolactonase: pgl (B598_0591).
  6-Phospho-D-gluconate <=> D-Ribulose 5-phosphate. 6-Phospho-D-gluconate + NADP+ <=> D-Ribulose 5-phosphate + CO2 + NADPH + H+ (R01528, EC 1.1.1.44). Catalysed by 6-phosphogluconate dehydrogenase: gnd (B598_0478).
  6-Phospho-D-gluconate <=> D-Ribulose 5-phosphate. 6-Phospho-D-gluconate + NAD+ <=> D-Ribulose 5-phosphate + CO2 + NADH + H+ (R10221, EC 1.1.1.343). Catalysed by 6-phosphogluconate dehydrogenase: gnd.
  beta-D-Glucose 6-phosphate <=> D-Glucono-1,5-lactone 6-phosphate. beta-D-Glucose 6-phosphate + NAD+ <=> D-Glucono-1,5-lactone 6-phosphate + NADH + H+ (R10907, EC 1.1.1.363). Catalysed by glucose-6-phosphate 1-dehydrogenase: zwf.
  alpha-D-Glucose 6-phosphate <=> beta-D-Fructose 6-phosphate (R02740, EC 5.3.1.9). Catalysed by glucose-6-phosphate isomerase: B598_0783.
  alpha-D-Glucose 6-phosphate <=> D-Fructose 6-phosphate (R13199, EC 5.3.1.9). Catalysed by glucose-6-phosphate isomerase: B598_0783.
  D-Glucose 6-phosphate <=> D-Fructose 6-phosphate (R00771, EC 5.3.1.9). Catalysed by glucose-6-phosphate isomerase: B598_0783.
  Starch <=> D-Glucose 1-phosphate. Starch + Orthophosphate <=> Amylose + D-Glucose 1-phosphate (R02111, EC 2.4.1.1). Catalysed by glycogen phosphorylase: B598_0521; 4-alpha-glucanotransferase: malQ (B598_0502).
  Succinate <=> Succinyl-CoA. ATP + Succinate + CoA <=> ADP + Orthophosphate + Succinyl-CoA (R00405, EC 6.2.1.5). Catalysed by succinyl-CoA synthetase alpha subunit: sucD (B598_0833); succinyl-CoA synthetase beta subunit: sucC (B598_0834).
  Succinate <=> Fumarate. Quinone + Succinate <=> Hydroquinone + Fumarate (R02164, EC 1.3.5.1). Catalysed by succinate dehydrogenase flavoprotein subunit: sdhA (B598_1038); succinate dehydrogenase iron-sulfur subunit: B598_1037; succinate dehydrogenase cytochrome b subunit: B598_1039.
  Fe-coproporphyrin III <=> Coproporphyrin III. Fe-coproporphyrin III + 2 H+ <=> Coproporphyrin III + Fe2+ (R11329, EC 4.99.1.9). Catalysed by protoporphyrin/coproporphyrin ferrochelatase: hemH.
  Aminofructose 6-phosphate <=> Iminoerythrose 4-phosphate. Aminofructose 6-phosphate + D-Ribose 5-phosphate <=> Iminoerythrose 4-phosphate + Sedoheptulose 7-phosphate (R06590, EC 2.2.1.1). Catalysed by transketolase: tkt.
  AMP <=> ADP. ATP + AMP <=> 2 ADP (R00127, EC 2.7.4.3). Catalysed by adenylate kinase: B598_0587.
  Xanthosine 5'-phosphate <=> Xanthosine. Xanthosine 5'-phosphate + H2O <=> Xanthosine + Orthophosphate (R02719, EC 3.1.3.5). Catalysed by 5'/3'-nucleotidase: surE (B598_0569).
  L-Leucine <=> 4-Methyl-2-oxopentanoate. L-Leucine + H2O + NAD+ <=> 4-Methyl-2-oxopentanoate + Ammonia + NADH + H+ (R01088, EC 1.4.1.9). Catalysed by leucine dehydrogenase: ldh.
  Apo-[acyl-carrier protein] <=> Acyl-carrier protein. CoA + Apo-[acyl-carrier protein] <=> Adenosine 3',5'-bisphosphate + Acyl-carrier protein (R01625, EC 2.7.8.7). Catalysed by holo-[acyl-carrier protein] synthase: acpS (B598_0515).
  2-Octaprenyl-6-methoxy-1,4-benzoquinone <=> 2-Octaprenyl-3-methyl-6-methoxy-1,4-benzoquinone. 2-Octaprenyl-6-methoxy-1,4-benzoquinone + S-Adenosyl-L-methionine <=> 2-Octaprenyl-3-methyl-6-methoxy-1,4-benzoquinone + S-Adenosyl-L-homocysteine (R04990). Catalysed by demethylmenaquinone methyltransferase / 2-methoxy-6-polyprenyl-1,4-benzoquinol methylase: B598_0258.
  (S)-3-Methyl-2-oxopentanoic acid + Enzyme N6-(lipoyl)lysine <=> [Dihydrolipoyllysine-residue (2-methylpropanoyl)transferase] S-(2-methylbutanoyl)dihydrolipoyllysine + CO2 (R04225, EC 1.2.4.4). Catalysed by 2-oxoisovalerate dehydrogenase E1 component: B598_0360.
  Enzyme N6-(dihydrolipoyl)lysine + NAD+ <=> Enzyme N6-(lipoyl)lysine + NADH + H+ (R07618, EC 1.8.1.4). Catalysed by dihydrolipoyl dehydrogenase: lpdA.

Other genes on the map:
  B598_0861: fatty acid synthesis family protein [K03621; EC 2.3.1.274]

Modules complete in this genome:
  Shikimate pathway, phosphoenolpyruvate + erythrose-4P => chorismate (M00022)
  Heme biosynthesis, plants and bacteria, glutamate => heme (M00121)
